One subsystem of HepG2_ecModel_protConstrained (SysBioChalmers/EnzymeConstrained_humanModels), a genome-scale metabolic model of an organism or community that the file does not name: 15144 reactions and 1271 genes (part 21 of 68).
The model file names no subsystems; reactions are grouped by the subsystem or pathway that their identifiers have in BiGG, VMH, KEGG or MetaCyc, so a group may be only a fragment of its pathway.

reaction | equation | compartment | EC | gene rule | PMID
(No2) | 1.41723e-06 prot_P51659 [extracellular] + pmet_HMR_3092 [peroxisome] → 3-oxodecanoyl-CoA [peroxisome] + H+ [peroxisome] + NADH [peroxisome] | several | - | - | -
(No1) | 1.87688e-05 prot_P09110 [extracellular] + pmet_HMR_3093 [peroxisome] → acetyl-CoA [peroxisome] + octanoyl-CoA [peroxisome] | several | - | - | -
(No2) | 1.87688e-05 prot_Q9ULV0 [extracellular] + pmet_HMR_3093 [peroxisome] → acetyl-CoA [peroxisome] + octanoyl-CoA [peroxisome] | several | - | - | -
(No1) | 8.00512e-05 prot_O15254 [extracellular] + pmet_HMR_3094 [peroxisome] → (2E)-octenoyl-CoA [peroxisome] + H2O2 [peroxisome] | several | - | - | -
(No1) | (2E)-octenoyl-CoA [peroxisome] + H2O [peroxisome] + 1.52877e-07 prot_Q08426 [extracellular] → (S)-hydroxyoctanoyl-CoA [peroxisome] | several | - | EHHADH | -
(No2) | 8.00512e-05 prot_Q15067 [extracellular] + pmet_HMR_3094 [peroxisome] → (2E)-octenoyl-CoA [peroxisome] + H2O2 [peroxisome] | several | - | - | -
(No1) | 1.52877e-07 prot_Q08426 [extracellular] + pmet_HMR_3096 [peroxisome] → 3-oxooctanoyl-CoA [peroxisome] + H+ [peroxisome] + NADH [peroxisome] | several | - | - | -
(No2) | 1.41723e-06 prot_P51659 [extracellular] + pmet_HMR_3096 [peroxisome] → 3-oxooctanoyl-CoA [peroxisome] + H+ [peroxisome] + NADH [peroxisome] | several | - | - | -
(No1) | 1.87688e-05 prot_P09110 [extracellular] + pmet_HMR_3097 [peroxisome] → acetyl-CoA [peroxisome] + hexanoyl-CoA [peroxisome] | several | - | - | -
(No2) | 1.87688e-05 prot_Q9ULV0 [extracellular] + pmet_HMR_3097 [peroxisome] → acetyl-CoA [peroxisome] + hexanoyl-CoA [peroxisome] | several | - | - | -
(No1) | 0.0031211 prot_O15254 [extracellular] + pmet_HMR_3098 [peroxisome] → (2E)-hexenoyl-CoA [peroxisome] + H2O2 [peroxisome] | several | - | - | -
(No1) | (2E)-hexenoyl-CoA [peroxisome] + H2O [peroxisome] + 1.52877e-07 prot_Q08426 [extracellular] → (S)-hydroxyhexanoyl-CoA [peroxisome] | several | - | EHHADH | -
(No2) | 0.0031211 prot_Q15067 [extracellular] + pmet_HMR_3098 [peroxisome] → (2E)-hexenoyl-CoA [peroxisome] + H2O2 [peroxisome] | several | - | - | -
(No1) | 1.52877e-07 prot_Q08426 [extracellular] + pmet_HMR_3100 [peroxisome] → 3-oxohexanoyl-CoA [peroxisome] + H+ [peroxisome] + NADH [peroxisome] | several | - | - | -
(No2) | 1.41723e-06 prot_P51659 [extracellular] + pmet_HMR_3100 [peroxisome] → 3-oxohexanoyl-CoA [peroxisome] + H+ [peroxisome] + NADH [peroxisome] | several | - | - | -
(No1) | 1.87688e-05 prot_P09110 [extracellular] + pmet_HMR_3101 [peroxisome] → acetyl-CoA [peroxisome] + butyryl-CoA [peroxisome] | several | - | - | -
(No2) | 1.87688e-05 prot_Q9ULV0 [extracellular] + pmet_HMR_3101 [peroxisome] → acetyl-CoA [peroxisome] + butyryl-CoA [peroxisome] | several | - | - | -
(No1) | 0.00123457 prot_O15254 [extracellular] + pmet_HMR_3102 [peroxisome] → crotonyl-CoA [peroxisome] + H2O2 [peroxisome] | several | - | - | -
(No1) | crotonyl-CoA [peroxisome] + H2O [peroxisome] + 4.90167e-08 prot_Q08426 [extracellular] → (S)-3-hydroxybutyryl-CoA [peroxisome] | several | - | EHHADH | -
(No2) | 0.00123457 prot_Q15067 [extracellular] + pmet_HMR_3102 [peroxisome] → crotonyl-CoA [peroxisome] + H2O2 [peroxisome] | several | - | - | -
(No1) | 1.52877e-07 prot_Q08426 [extracellular] + pmet_HMR_3104 [peroxisome] → acetoacetyl-CoA [peroxisome] + H+ [peroxisome] + NADH [peroxisome] | several | - | - | -
(No2) | 1.41723e-06 prot_P51659 [extracellular] + pmet_HMR_3104 [peroxisome] → acetoacetyl-CoA [peroxisome] + H+ [peroxisome] + NADH [peroxisome] | several | - | - | -
(No1) | 12.8601 prot_O15254 [extracellular] + pmet_HMR_3326 [peroxisome] → H2O2 [peroxisome] + trans,cis-2,17-hexacosadienoyl-CoA [peroxisome] | several | - | - | -
(No1) | H2O [peroxisome] + trans,cis-2,17-hexacosadienoyl-CoA [peroxisome] + 1.52877e-07 prot_Q08426 [extracellular] → 3(S)-hydroxy-hexacosenoyl-CoA [peroxisome] | several | - | EHHADH | -
(No2) | 12.8601 prot_Q15067 [extracellular] + pmet_HMR_3326 [peroxisome] → H2O2 [peroxisome] + trans,cis-2,17-hexacosadienoyl-CoA [peroxisome] | several | - | - | -
(No1) | 1.52877e-07 prot_Q08426 [extracellular] + pmet_HMR_3328 [peroxisome] → 3-oxo-hexacosenoyl-CoA [peroxisome] + H+ [peroxisome] + NADH [peroxisome] | several | - | - | -
(No2) | 1.41723e-06 prot_P51659 [extracellular] + pmet_HMR_3328 [peroxisome] → 3-oxo-hexacosenoyl-CoA [peroxisome] + H+ [peroxisome] + NADH [peroxisome] | several | - | - | -
(No1) | 1.87688e-05 prot_P09110 [extracellular] + pmet_HMR_3329 [peroxisome] → (15Z)-tetracosenoyl-CoA [peroxisome] + acetyl-CoA [peroxisome] | several | - | - | -
(No2) | 1.87688e-05 prot_Q9ULV0 [extracellular] + pmet_HMR_3329 [peroxisome] → (15Z)-tetracosenoyl-CoA [peroxisome] + acetyl-CoA [peroxisome] | several | - | - | -
(No1) | 12.8601 prot_O15254 [extracellular] + pmet_HMR_3330 [peroxisome] → H2O2 [peroxisome] + trans,cis-2,15-tetracosadienoyl-CoA [peroxisome] | several | - | - | -
(No1) | H2O [peroxisome] + trans,cis-2,15-tetracosadienoyl-CoA [peroxisome] + 1.52877e-07 prot_Q08426 [extracellular] → 3(S)-hydroxy-cis-15-tetracosaenoyl-CoA [peroxisome] | several | - | EHHADH | -
(No2) | 12.8601 prot_Q15067 [extracellular] + pmet_HMR_3330 [peroxisome] → H2O2 [peroxisome] + trans,cis-2,15-tetracosadienoyl-CoA [peroxisome] | several | - | - | -
(No1) | 1.52877e-07 prot_Q08426 [extracellular] + pmet_HMR_3332 [peroxisome] → 3-oxo-cis-15-tetracosaenoyl-CoA [peroxisome] + H+ [peroxisome] + NADH [peroxisome] | several | - | - | -
(No2) | 1.41723e-06 prot_P51659 [extracellular] + pmet_HMR_3332 [peroxisome] → 3-oxo-cis-15-tetracosaenoyl-CoA [peroxisome] + H+ [peroxisome] + NADH [peroxisome] | several | - | - | -
(No1) | 1.87688e-05 prot_P09110 [extracellular] + pmet_HMR_3333 [peroxisome] → (13Z)-docosenoyl-CoA [peroxisome] + acetyl-CoA [peroxisome] | several | - | - | -
(No2) | 1.87688e-05 prot_Q9ULV0 [extracellular] + pmet_HMR_3333 [peroxisome] → (13Z)-docosenoyl-CoA [peroxisome] + acetyl-CoA [peroxisome] | several | - | - | -
(No1) | 12.8601 prot_O15254 [extracellular] + pmet_HMR_3334 [peroxisome] → H2O2 [peroxisome] + trans,cis-2,13-docosadienoyl-CoA [peroxisome] | several | - | - | -
(No1) | H2O [peroxisome] + trans,cis-2,13-docosadienoyl-CoA [peroxisome] + 1.52877e-07 prot_Q08426 [extracellular] → 3(S)-hydroxy-13-cis-docosenoyl-CoA [peroxisome] | several | - | EHHADH | -
(No2) | 12.8601 prot_Q15067 [extracellular] + pmet_HMR_3334 [peroxisome] → H2O2 [peroxisome] + trans,cis-2,13-docosadienoyl-CoA [peroxisome] | several | - | - | -
(No1) | 1.52877e-07 prot_Q08426 [extracellular] + pmet_HMR_3336 [peroxisome] → 3-oxo-13cis-docosenoyl-CoA [peroxisome] + H+ [peroxisome] + NADH [peroxisome] | several | - | - | -
(No2) | 1.41723e-06 prot_P51659 [extracellular] + pmet_HMR_3336 [peroxisome] → 3-oxo-13cis-docosenoyl-CoA [peroxisome] + H+ [peroxisome] + NADH [peroxisome] | several | - | - | -
(No1) | 1.87688e-05 prot_P09110 [extracellular] + pmet_HMR_3337 [peroxisome] → (11Z)-eicosenoyl-CoA [peroxisome] + acetyl-CoA [peroxisome] | several | - | - | -
(No2) | 1.87688e-05 prot_Q9ULV0 [extracellular] + pmet_HMR_3337 [peroxisome] → (11Z)-eicosenoyl-CoA [peroxisome] + acetyl-CoA [peroxisome] | several | - | - | -
(No1) | 12.8601 prot_O15254 [extracellular] + pmet_HMR_3338 [peroxisome] → H2O2 [peroxisome] + trans,cis-2,11-eicosadienoyl-CoA [peroxisome] | several | - | - | -
(No1) | H2O [peroxisome] + trans,cis-2,11-eicosadienoyl-CoA [peroxisome] + 1.52877e-07 prot_Q08426 [extracellular] → 3(S)-hydroxy-11-cis-eicosenoyl-CoA [peroxisome] | several | - | EHHADH | -
(No2) | 12.8601 prot_Q15067 [extracellular] + pmet_HMR_3338 [peroxisome] → H2O2 [peroxisome] + trans,cis-2,11-eicosadienoyl-CoA [peroxisome] | several | - | - | -
(No1) | 1.52877e-07 prot_Q08426 [extracellular] + pmet_HMR_3340 [peroxisome] → 3-oxo-11-cis-eicosenoyl-CoA [peroxisome] + H+ [peroxisome] + NADH [peroxisome] | several | - | - | -
(No2) | 1.41723e-06 prot_P51659 [extracellular] + pmet_HMR_3340 [peroxisome] → 3-oxo-11-cis-eicosenoyl-CoA [peroxisome] + H+ [peroxisome] + NADH [peroxisome] | several | - | - | -
(No1) | 1.87688e-05 prot_P09110 [extracellular] + pmet_HMR_3341 [peroxisome] → acetyl-CoA [peroxisome] + oleoyl-CoA [peroxisome] | several | - | - | -
(No2) | 1.87688e-05 prot_Q9ULV0 [extracellular] + pmet_HMR_3341 [peroxisome] → acetyl-CoA [peroxisome] + oleoyl-CoA [peroxisome] | several | - | - | -
(No1) | 12.8601 prot_O15254 [extracellular] + pmet_HMR_3342 [peroxisome] → H2O2 [peroxisome] + trans,cis-octadeca-2,9-dienoyl-CoA [peroxisome] | several | - | - | -
(No1) | H2O [peroxisome] + trans,cis-octadeca-2,9-dienoyl-CoA [peroxisome] + 1.52877e-07 prot_Q08426 [extracellular] → (S)-3-hydroxyoleyleoyl-CoA [peroxisome] | several | - | EHHADH | -
(No2) | 12.8601 prot_Q15067 [extracellular] + pmet_HMR_3342 [peroxisome] → H2O2 [peroxisome] + trans,cis-octadeca-2,9-dienoyl-CoA [peroxisome] | several | - | - | -
(No1) | 1.52877e-07 prot_Q08426 [extracellular] + pmet_HMR_3344 [peroxisome] → 3-oxooleoyl-CoA [peroxisome] + H+ [peroxisome] + NADH [peroxisome] | several | - | - | -
(No2) | 1.41723e-06 prot_P51659 [extracellular] + pmet_HMR_3344 [peroxisome] → 3-oxooleoyl-CoA [peroxisome] + H+ [peroxisome] + NADH [peroxisome] | several | - | - | -
(No1) | 1.87688e-05 prot_P09110 [extracellular] + pmet_HMR_3345 [peroxisome] → 7-hexadecenoyl-CoA [peroxisome] + acetyl-CoA [peroxisome] | several | - | - | -
(No2) | 1.87688e-05 prot_Q9ULV0 [extracellular] + pmet_HMR_3345 [peroxisome] → 7-hexadecenoyl-CoA [peroxisome] + acetyl-CoA [peroxisome] | several | - | - | -
(No1) | 12.8601 prot_O15254 [extracellular] + pmet_HMR_3346 [peroxisome] → H2O2 [peroxisome] + trans,cis-hexadeca-2,7-dienoyl-CoA [peroxisome] | several | - | - | -
(No1) | H2O [peroxisome] + trans,cis-hexadeca-2,7-dienoyl-CoA [peroxisome] + 1.52877e-07 prot_Q08426 [extracellular] → (S)-3-hydroxy-7-hexadecenoyl-CoA [peroxisome] | several | - | EHHADH | -
(No2) | 12.8601 prot_Q15067 [extracellular] + pmet_HMR_3346 [peroxisome] → H2O2 [peroxisome] + trans,cis-hexadeca-2,7-dienoyl-CoA [peroxisome] | several | - | - | -
(No1) | 1.52877e-07 prot_Q08426 [extracellular] + pmet_HMR_3348 [peroxisome] → 3-oxo-7-hexadecenoyl-CoA [peroxisome] + H+ [peroxisome] + NADH [peroxisome] | several | - | - | -
(No2) | 1.41723e-06 prot_P51659 [extracellular] + pmet_HMR_3348 [peroxisome] → 3-oxo-7-hexadecenoyl-CoA [peroxisome] + H+ [peroxisome] + NADH [peroxisome] | several | - | - | -
(No1) | 1.87688e-05 prot_P09110 [extracellular] + pmet_HMR_3349 [peroxisome] → 5-tetradecenoyl-CoA [peroxisome] + acetyl-CoA [peroxisome] | several | - | - | -
(No2) | 1.87688e-05 prot_Q9ULV0 [extracellular] + pmet_HMR_3349 [peroxisome] → 5-tetradecenoyl-CoA [peroxisome] + acetyl-CoA [peroxisome] | several | - | - | -
(No1) | 12.8601 prot_O15254 [extracellular] + pmet_HMR_3350 [peroxisome] → H2O2 [peroxisome] + trans,cis-myristo-2,5-dienoyl-CoA [peroxisome] | several | - | - | -
(No1) | H2O [peroxisome] + trans,cis-myristo-2,5-dienoyl-CoA [peroxisome] + 1.52877e-07 prot_Q08426 [extracellular] → cis-(3S)-hydroxytetradec-5-enoyl-CoA [peroxisome] | several | - | EHHADH | -
(No2) | 12.8601 prot_Q15067 [extracellular] + pmet_HMR_3350 [peroxisome] → H2O2 [peroxisome] + trans,cis-myristo-2,5-dienoyl-CoA [peroxisome] | several | - | - | -
(No1) | 1.52877e-07 prot_Q08426 [extracellular] + pmet_HMR_3352 [peroxisome] → 3-oxomyrist-5-enoyl-CoA [peroxisome] + H+ [peroxisome] + NADH [peroxisome] | several | - | - | -
(No2) | 1.41723e-06 prot_P51659 [extracellular] + pmet_HMR_3352 [peroxisome] → 3-oxomyrist-5-enoyl-CoA [peroxisome] + H+ [peroxisome] + NADH [peroxisome] | several | - | - | -
(No1) | 1.87688e-05 prot_P09110 [extracellular] + pmet_HMR_3353 [peroxisome] → (3Z)-dodecenoyl-CoA [peroxisome] + acetyl-CoA [peroxisome] | several | - | - | -
(No2) | 1.87688e-05 prot_Q9ULV0 [extracellular] + pmet_HMR_3353 [peroxisome] → (3Z)-dodecenoyl-CoA [peroxisome] + acetyl-CoA [peroxisome] | several | - | - | -
(No1) | 1.52877e-07 prot_Q08426 [extracellular] + pmet_HMR_3355 [peroxisome] → (3Z)-dodecenoyl-CoA [peroxisome] | several | - | - | -
(No2) | 1.0175e-05 prot_P42126 [extracellular] + pmet_HMR_3355 [peroxisome] → (3Z)-dodecenoyl-CoA [peroxisome] | several | - | - | -
(No3) | 1.0175e-05 prot_O75521 [extracellular] + pmet_HMR_3355 [peroxisome] → (3Z)-dodecenoyl-CoA [peroxisome] | several | - | - | -
(No1) | 12.8601 prot_O15254 [extracellular] + pmet_HMR_3364 [peroxisome] → H2O2 [peroxisome] + trans,cis-hexadeca-2,9-dienoyl-CoA [peroxisome] | several | - | - | -
(No1) | H2O [peroxisome] + trans,cis-hexadeca-2,9-dienoyl-CoA [peroxisome] + 1.52877e-07 prot_Q08426 [extracellular] → (S)-3-hydroxypalmitoleoyl-CoA [peroxisome] | several | - | EHHADH | -
(No2) | 12.8601 prot_Q15067 [extracellular] + pmet_HMR_3364 [peroxisome] → H2O2 [peroxisome] + trans,cis-hexadeca-2,9-dienoyl-CoA [peroxisome] | several | - | - | -
(No1) | 1.52877e-07 prot_Q08426 [extracellular] + pmet_HMR_3367 [peroxisome] → 3-oxopalmitoleoyl-CoA [peroxisome] + H+ [peroxisome] + NADH [peroxisome] | several | - | - | -
(No2) | 1.41723e-06 prot_P51659 [extracellular] + pmet_HMR_3367 [peroxisome] → 3-oxopalmitoleoyl-CoA [peroxisome] + H+ [peroxisome] + NADH [peroxisome] | several | - | - | -
(No1) | 1.87688e-05 prot_P09110 [extracellular] + pmet_HMR_3368 [peroxisome] → (7Z)-tetradecenoyl-CoA [peroxisome] + acetyl-CoA [peroxisome] | several | - | - | -
(No2) | 1.87688e-05 prot_Q9ULV0 [extracellular] + pmet_HMR_3368 [peroxisome] → (7Z)-tetradecenoyl-CoA [peroxisome] + acetyl-CoA [peroxisome] | several | - | - | -
(No1) | 12.8601 prot_O15254 [extracellular] + pmet_HMR_3369 [peroxisome] → H2O2 [peroxisome] + trans,cis-myristo-2,7-dienoyl-CoA [peroxisome] | several | - | - | -
(No1) | H2O [peroxisome] + trans,cis-myristo-2,7-dienoyl-CoA [peroxisome] + 1.52877e-07 prot_Q08426 [extracellular] → cis-(3S)-hydroxytetradec-7-enoyl-CoA [peroxisome] | several | - | EHHADH | -
(No2) | 12.8601 prot_Q15067 [extracellular] + pmet_HMR_3369 [peroxisome] → H2O2 [peroxisome] + trans,cis-myristo-2,7-dienoyl-CoA [peroxisome] | several | - | - | -
(No1) | 1.52877e-07 prot_Q08426 [extracellular] + pmet_HMR_3372 [peroxisome] → 3-oxomyrist-7-enoyl-CoA [peroxisome] + H+ [peroxisome] + NADH [peroxisome] | several | - | - | -
(No2) | 1.41723e-06 prot_P51659 [extracellular] + pmet_HMR_3372 [peroxisome] → 3-oxomyrist-7-enoyl-CoA [peroxisome] + H+ [peroxisome] + NADH [peroxisome] | several | - | - | -
(No1) | 1.87688e-05 prot_P09110 [extracellular] + pmet_HMR_3373 [peroxisome] → (5Z)-dodecenoyl-CoA [peroxisome] + acetyl-CoA [peroxisome] | several | - | - | -
(No2) | 1.87688e-05 prot_Q9ULV0 [extracellular] + pmet_HMR_3373 [peroxisome] → (5Z)-dodecenoyl-CoA [peroxisome] + acetyl-CoA [peroxisome] | several | - | - | -
(No1) | 1.52877e-07 prot_Q08426 [extracellular] + pmet_HMR_3375 [peroxisome] → (5Z)-dodecenoyl-CoA [peroxisome] | several | - | - | -
(No2) | 1.0175e-05 prot_P42126 [extracellular] + pmet_HMR_3375 [peroxisome] → (5Z)-dodecenoyl-CoA [peroxisome] | several | - | - | -
(No3) | 1.0175e-05 prot_O75521 [extracellular] + pmet_HMR_3375 [peroxisome] → (5Z)-dodecenoyl-CoA [peroxisome] | several | - | - | -
(No1) | 0.00957854 prot_O60488 [extracellular] + pmet_HMR_3489 [peroxisome] → (2S)-pristanoyl-CoA [peroxisome] + AMP [peroxisome] + PPi [peroxisome] | several | - | - | -
(No3) | 0.00957854 prot_O95573 [extracellular] + pmet_HMR_3489 [peroxisome] → (2S)-pristanoyl-CoA [peroxisome] + AMP [peroxisome] + PPi [peroxisome] | several | - | - | -
(No4) | 0.00957854 prot_O14975 [extracellular] + pmet_HMR_3489 [peroxisome] → (2S)-pristanoyl-CoA [peroxisome] + AMP [peroxisome] + PPi [peroxisome] | several | - | - | -
(No5) | 0.00957854 prot_P33121 [extracellular] + pmet_HMR_3489 [peroxisome] → (2S)-pristanoyl-CoA [peroxisome] + AMP [peroxisome] + PPi [peroxisome] | several | - | - | -
(No7) | 0.00957854 prot_Q9ULC5 [extracellular] + pmet_HMR_3489 [peroxisome] → (2S)-pristanoyl-CoA [peroxisome] + AMP [peroxisome] + PPi [peroxisome] | several | - | - | -
(No1) | 12.8601 prot_O15254 [extracellular] + pmet_HMR_3498 [peroxisome] → H2O2 [peroxisome] + trans-2,3-dehydropristanoyl-CoA [peroxisome] | several | - | - | -
(No1) | H2O [peroxisome] + trans-2,3-dehydropristanoyl-CoA [peroxisome] + 1.52877e-07 prot_Q08426 [extracellular] → 3-hydroxypristanoyl-CoA [peroxisome] | several | - | EHHADH | -
(No2) | 12.8601 prot_Q15067 [extracellular] + pmet_HMR_3498 [peroxisome] → H2O2 [peroxisome] + trans-2,3-dehydropristanoyl-CoA [peroxisome] | several | - | - | -
(No1) | 1.52877e-07 prot_Q08426 [extracellular] + pmet_HMR_3503 [peroxisome] → 3-ketopristanoyl-CoA [peroxisome] + H+ [peroxisome] + NADH [peroxisome] | several | - | - | -
(No2) | 1.41723e-06 prot_P51659 [extracellular] + pmet_HMR_3503 [peroxisome] → 3-ketopristanoyl-CoA [peroxisome] + H+ [peroxisome] + NADH [peroxisome] | several | - | - | -
(No1) | 1.87688e-05 prot_P09110 [extracellular] + pmet_HMR_3505 [peroxisome] → 4,8,12-trimethyltridecanoyl-CoA [peroxisome] + propanoyl-CoA [peroxisome] | several | - | - | -
(No2) | 1.87688e-05 prot_Q9ULV0 [extracellular] + pmet_HMR_3505 [peroxisome] → 4,8,12-trimethyltridecanoyl-CoA [peroxisome] + propanoyl-CoA [peroxisome] | several | - | - | -
(No1) | 12.8601 prot_O15254 [extracellular] + pmet_HMR_3506 [peroxisome] → (4R,8R,12R)-trimethyl-(2E)-tridecenoyl-CoA [peroxisome] + H2O2 [peroxisome] | several | - | - | -
(No1) | (4R,8R,12R)-trimethyl-(2E)-tridecenoyl-CoA [peroxisome] + H2O [peroxisome] + 1.52877e-07 prot_Q08426 [extracellular] → 3(R)-hydroxy-(4R,8R,12R)-trimethyl-tridecanoyl-CoA [peroxisome] | several | - | EHHADH | -
(No2) | 12.8601 prot_Q15067 [extracellular] + pmet_HMR_3506 [peroxisome] → (4R,8R,12R)-trimethyl-(2E)-tridecenoyl-CoA [peroxisome] + H2O2 [peroxisome] | several | - | - | -
(No1) | 1.52877e-07 prot_Q08426 [extracellular] + pmet_HMR_3509 [peroxisome] → 3-oxo-(4R,8R,12R)-trimethyl-tridecanoyl-CoA [peroxisome] + H+ [peroxisome] + NADH [peroxisome] | several | - | - | -
(No2) | 1.41723e-06 prot_P51659 [extracellular] + pmet_HMR_3509 [peroxisome] → 3-oxo-(4R,8R,12R)-trimethyl-tridecanoyl-CoA [peroxisome] + H+ [peroxisome] + NADH [peroxisome] | several | - | - | -
(No1) | 1.87688e-05 prot_P09110 [extracellular] + pmet_HMR_3510 [peroxisome] → (2R,6R,10R)-trimethyl-hendecanoyl-CoA [peroxisome] + acetyl-CoA [peroxisome] | several | - | - | -
(No1) | (2R,6R,10R)-trimethyl-hendecanoyl-CoA [peroxisome] + 4.56121e-06 prot_Q9UHK6 [extracellular] → (2S,6R,10R)-trimethyl-hendecanoyl-CoA [peroxisome] | several | - | AMACR | -
(No2) | 1.87688e-05 prot_Q9ULV0 [extracellular] + pmet_HMR_3510 [peroxisome] → (2R,6R,10R)-trimethyl-hendecanoyl-CoA [peroxisome] + acetyl-CoA [peroxisome] | several | - | - | -
(No1) | 12.8601 prot_O15254 [extracellular] + pmet_HMR_3512 [peroxisome] → (2S,6R,10R)-trimethyl-(2E)-hendecenoyl-CoA [peroxisome] + H2O2 [peroxisome] | several | - | - | -
(No1) | (2S,6R,10R)-trimethyl-(2E)-hendecenoyl-CoA [peroxisome] + H2O [peroxisome] + 1.52877e-07 prot_Q08426 [extracellular] → 3(R)-hydroxy-(2S,6R,10)-trimethyl-hendecanoyl-CoA [peroxisome] | several | - | EHHADH | -
(No2) | 12.8601 prot_Q15067 [extracellular] + pmet_HMR_3512 [peroxisome] → (2S,6R,10R)-trimethyl-(2E)-hendecenoyl-CoA [peroxisome] + H2O2 [peroxisome] | several | - | - | -
(No1) | 1.52877e-07 prot_Q08426 [extracellular] + pmet_HMR_3514 [peroxisome] → 3-oxo-(2S,6R,10R)-trimethyl-hendecanoyl-CoA [peroxisome] + H+ [peroxisome] + NADH [peroxisome] | several | - | - | -
(No2) | 1.41723e-06 prot_P51659 [extracellular] + pmet_HMR_3514 [peroxisome] → 3-oxo-(2S,6R,10R)-trimethyl-hendecanoyl-CoA [peroxisome] + H+ [peroxisome] + NADH [peroxisome] | several | - | - | -
(No1) | 1.87688e-05 prot_P09110 [extracellular] + pmet_HMR_3515 [peroxisome] → 4(R),8-dimethyl-nonanoyl-CoA [peroxisome] + propanoyl-CoA [peroxisome] | several | - | - | -
(No2) | 1.87688e-05 prot_Q9ULV0 [extracellular] + pmet_HMR_3515 [peroxisome] → 4(R),8-dimethyl-nonanoyl-CoA [peroxisome] + propanoyl-CoA [peroxisome] | several | - | - | -
(No1) | 12.8601 prot_O15254 [extracellular] + pmet_HMR_3301 [peroxisome] → H2O2 [peroxisome] + trans,cis,cis-2,9,12-octadecatrienoyl-CoA [peroxisome] | several | - | - | -
(No1) | H2O [peroxisome] + trans,cis,cis-2,9,12-octadecatrienoyl-CoA [peroxisome] + 1.52877e-07 prot_Q08426 [extracellular] → (3S)-3-hydroxylinoleoyl-CoA [peroxisome] | several | - | EHHADH | -
(No2) | 12.8601 prot_Q15067 [extracellular] + pmet_HMR_3301 [peroxisome] → H2O2 [peroxisome] + trans,cis,cis-2,9,12-octadecatrienoyl-CoA [peroxisome] | several | - | - | -
(No1) | 1.52877e-07 prot_Q08426 [extracellular] + pmet_HMR_3304 [peroxisome] → 3-oxolinoleoyl-CoA [peroxisome] + H+ [peroxisome] + NADH [peroxisome] | several | - | - | -
(No2) | 1.41723e-06 prot_P51659 [extracellular] + pmet_HMR_3304 [peroxisome] → 3-oxolinoleoyl-CoA [peroxisome] + H+ [peroxisome] + NADH [peroxisome] | several | - | - | -
(No1) | 1.87688e-05 prot_P09110 [extracellular] + pmet_HMR_3305 [peroxisome] → acetyl-CoA [peroxisome] + cis,cis-palmito-7,10-dienoyl-CoA [peroxisome] | several | - | - | -
(No2) | 1.87688e-05 prot_Q9ULV0 [extracellular] + pmet_HMR_3305 [peroxisome] → acetyl-CoA [peroxisome] + cis,cis-palmito-7,10-dienoyl-CoA [peroxisome] | several | - | - | -
(No1) | 12.8601 prot_O15254 [extracellular] + pmet_HMR_3306 [peroxisome] → H2O2 [peroxisome] + trans,cis,cis-2,7,10-hexadecatrienoyl-CoA [peroxisome] | several | - | - | -
(No2) | 12.8601 prot_Q15067 [extracellular] + pmet_HMR_3306 [peroxisome] → H2O2 [peroxisome] + trans,cis,cis-2,7,10-hexadecatrienoyl-CoA [peroxisome] | several | - | - | -
(No1) | 1.52877e-07 prot_Q08426 [extracellular] + pmet_HMR_3309 [peroxisome] → 3-oxo-cis,cis-7,10-hexadecadienoyl-CoA [peroxisome] + H+ [peroxisome] + NADH [peroxisome] | several | - | - | -
(No2) | 1.41723e-06 prot_P51659 [extracellular] + pmet_HMR_3309 [peroxisome] → 3-oxo-cis,cis-7,10-hexadecadienoyl-CoA [peroxisome] + H+ [peroxisome] + NADH [peroxisome] | several | - | - | -
(No1) | 1.87688e-05 prot_P09110 [extracellular] + pmet_HMR_3310 [peroxisome] → acetyl-CoA [peroxisome] + cis,cis-myristo-5,8-dienoyl-CoA [peroxisome] | several | - | - | -
(No2) | 1.87688e-05 prot_Q9ULV0 [extracellular] + pmet_HMR_3310 [peroxisome] → acetyl-CoA [peroxisome] + cis,cis-myristo-5,8-dienoyl-CoA [peroxisome] | several | - | - | -
(No1) | 12.8601 prot_O15254 [extracellular] + pmet_HMR_3311 [peroxisome] → H2O2 [peroxisome] + trans-2-cis,cis-5,8-tetradecatrienoyl-CoA [peroxisome] | several | - | - | -
(No1) | H2O [peroxisome] + trans-2-cis,cis-5,8-tetradecatrienoyl-CoA [peroxisome] + 1.52877e-07 prot_Q08426 [extracellular] → 3(S)-hydroxy-(5Z,8Z)-tetradecadienoyl-CoA [peroxisome] | several | - | EHHADH | -
(No2) | 12.8601 prot_Q15067 [extracellular] + pmet_HMR_3311 [peroxisome] → H2O2 [peroxisome] + trans-2-cis,cis-5,8-tetradecatrienoyl-CoA [peroxisome] | several | - | - | -
(No1) | 1.52877e-07 prot_Q08426 [extracellular] + pmet_HMR_3314 [peroxisome] → 3-oxo-cis,cis-5,8-tetradecadienoyl-CoA [peroxisome] + H+ [peroxisome] + NADH [peroxisome] | several | - | - | -
(No2) | 1.41723e-06 prot_P51659 [extracellular] + pmet_HMR_3314 [peroxisome] → 3-oxo-cis,cis-5,8-tetradecadienoyl-CoA [peroxisome] + H+ [peroxisome] + NADH [peroxisome] | several | - | - | -
(No1) | 1.87688e-05 prot_P09110 [extracellular] + pmet_HMR_3315 [peroxisome] → acetyl-CoA [peroxisome] + cis,cis-3,6-dodecadienoyl-CoA [peroxisome] | several | - | - | -
(No2) | 1.87688e-05 prot_Q9ULV0 [extracellular] + pmet_HMR_3315 [peroxisome] → acetyl-CoA [peroxisome] + cis,cis-3,6-dodecadienoyl-CoA [peroxisome] | several | - | - | -
(No1) | 1.52877e-07 prot_Q08426 [extracellular] + pmet_HMR_3316 [peroxisome] → H2O2 [peroxisome] + trans,cis-lauro-2,6-dienoyl-CoA [peroxisome] | several | - | - | -
(No1) | H2O [peroxisome] + trans,cis-lauro-2,6-dienoyl-CoA [peroxisome] + 1.52877e-07 prot_Q08426 [extracellular] → (3S)-3-hydroxydodec-cis-6-enoyl-CoA [peroxisome] | several | - | EHHADH | -
(No2) | 1.0175e-05 prot_P42126 [extracellular] + pmet_HMR_3316 [peroxisome] → H2O2 [peroxisome] + trans,cis-lauro-2,6-dienoyl-CoA [peroxisome] | several | - | - | -
(No3) | 1.0175e-05 prot_O75521 [extracellular] + pmet_HMR_3316 [peroxisome] → H2O2 [peroxisome] + trans,cis-lauro-2,6-dienoyl-CoA [peroxisome] | several | - | - | -
(No1) | 1.52877e-07 prot_Q08426 [extracellular] + pmet_HMR_3319 [peroxisome] → 3-oxolaur-6-cis-enoyl-CoA [peroxisome] + H+ [peroxisome] + NADH [peroxisome] | several | - | - | -
(No2) | 1.41723e-06 prot_P51659 [extracellular] + pmet_HMR_3319 [peroxisome] → 3-oxolaur-6-cis-enoyl-CoA [peroxisome] + H+ [peroxisome] + NADH [peroxisome] | several | - | - | -
(No1) | 1.87688e-05 prot_P09110 [extracellular] + pmet_HMR_3320 [peroxisome] → 4-cis-decenoyl-CoA [peroxisome] + acetyl-CoA [peroxisome] | several | - | - | -
(No2) | 1.87688e-05 prot_Q9ULV0 [extracellular] + pmet_HMR_3320 [peroxisome] → 4-cis-decenoyl-CoA [peroxisome] + acetyl-CoA [peroxisome] | several | - | - | -
(No1) | 12.8601 prot_O15254 [extracellular] + pmet_HMR_3321 [peroxisome] → 2-trans-4-cis-decadienoyl-CoA [peroxisome] + 2 H+ [peroxisome] | several | - | - | -
(No2) | 12.8601 prot_Q15067 [extracellular] + pmet_HMR_3321 [peroxisome] → 2-trans-4-cis-decadienoyl-CoA [peroxisome] + 2 H+ [peroxisome] | several | - | - | -
(No1) | 6.40937e-05 prot_Q16698 [extracellular] + pmet_HMR_3322 [peroxisome] → H+ [peroxisome] + NADH [peroxisome] + trans-3-decenoyl-CoA [peroxisome] | several | - | - | -
(No2) | 6.40937e-05 prot_Q9NUI1 [extracellular] + pmet_HMR_3322 [peroxisome] → H+ [peroxisome] + NADH [peroxisome] + trans-3-decenoyl-CoA [peroxisome] | several | - | - | -
(No1) | 1.52877e-07 prot_Q08426 [extracellular] + pmet_HMR_3323 [peroxisome] → trans-3-decenoyl-CoA [peroxisome] | several | - | - | -
(No2) | 1.0175e-05 prot_P42126 [extracellular] + pmet_HMR_3323 [peroxisome] → trans-3-decenoyl-CoA [peroxisome] | several | - | - | -
(No3) | 1.0175e-05 prot_O75521 [extracellular] + pmet_HMR_3323 [peroxisome] → trans-3-decenoyl-CoA [peroxisome] | several | - | - | -
(No1) | 6.82501e-06 prot_P49748 [extracellular] + pmet_HMR_3107 [mitochondria] → (2E)-docosenoyl-CoA [mitochondria] + FADH2 [mitochondria] | several | - | - | -
(No2) | 1.44676e-05 prot_P11310 [extracellular] + pmet_HMR_3107 [mitochondria] → (2E)-docosenoyl-CoA [mitochondria] + FADH2 [mitochondria] | several | - | - | -
(No3) | 2.86369e-08 prot_Q9H845 [extracellular] + pmet_HMR_3107 [mitochondria] → (2E)-docosenoyl-CoA [mitochondria] + FADH2 [mitochondria] | several | - | - | -
(No1) | 2.38368e-06 prot_P40939 [extracellular] + pmet_HMR_3108 [mitochondria] → 3-hydroxydocosanoyl-CoA [mitochondria] | several | - | - | -
(No2) | 4.90167e-08 prot_P30084 [extracellular] + pmet_HMR_3108 [mitochondria] → 3-hydroxydocosanoyl-CoA [mitochondria] | several | - | - | -
(No1) | 1.52877e-07 prot_Q99714 [extracellular] + pmet_HMR_3109 [mitochondria] → 3-oxodocosanoyl-CoA [mitochondria] + H+ [mitochondria] + NADH [mitochondria] | several | - | - | -
(No2) | 2.38368e-06 prot_P40939 [extracellular] + pmet_HMR_3109 [mitochondria] → 3-oxodocosanoyl-CoA [mitochondria] + H+ [mitochondria] + NADH [mitochondria] | several | - | - | -
(No3) | 1.52877e-07 prot_Q16836 [extracellular] + pmet_HMR_3109 [mitochondria] → 3-oxodocosanoyl-CoA [mitochondria] + H+ [mitochondria] + NADH [mitochondria] | several | - | - | -
(No1) | 2.38368e-06 prot_P40939 [extracellular] + pmet_HMR_3110 [mitochondria] → acetyl-CoA [mitochondria] + eicosanoyl-CoA [mitochondria] | several | - | - | -
(No2) | 1.87688e-05 prot_P55084 [extracellular] + pmet_HMR_3110 [mitochondria] → acetyl-CoA [mitochondria] + eicosanoyl-CoA [mitochondria] | several | - | - | -
(No3) | 1.87688e-05 prot_P42765 [extracellular] + pmet_HMR_3110 [mitochondria] → acetyl-CoA [mitochondria] + eicosanoyl-CoA [mitochondria] | several | - | - | -
(No1) | 6.82501e-06 prot_P49748 [extracellular] + pmet_HMR_3111 [mitochondria] → (2E)-eicosenoyl-CoA [mitochondria] + FADH2 [mitochondria] | several | - | - | -
(No2) | 1.44676e-05 prot_P11310 [extracellular] + pmet_HMR_3111 [mitochondria] → (2E)-eicosenoyl-CoA [mitochondria] + FADH2 [mitochondria] | several | - | - | -
(No3) | 2.86369e-08 prot_Q9H845 [extracellular] + pmet_HMR_3111 [mitochondria] → (2E)-eicosenoyl-CoA [mitochondria] + FADH2 [mitochondria] | several | - | - | -
(No1) | 2.38368e-06 prot_P40939 [extracellular] + pmet_HMR_3112 [mitochondria] → 3-hydroxyeicosanoyl-CoA [mitochondria] | several | - | - | -
(No2) | 4.90167e-08 prot_P30084 [extracellular] + pmet_HMR_3112 [mitochondria] → 3-hydroxyeicosanoyl-CoA [mitochondria] | several | - | - | -
(No1) | 1.52877e-07 prot_Q99714 [extracellular] + pmet_HMR_3113 [mitochondria] → 3-oxoeicosanoyl-CoA [mitochondria] + H+ [mitochondria] + NADH [mitochondria] | several | - | - | -
(No2) | 2.38368e-06 prot_P40939 [extracellular] + pmet_HMR_3113 [mitochondria] → 3-oxoeicosanoyl-CoA [mitochondria] + H+ [mitochondria] + NADH [mitochondria] | several | - | - | -
(No3) | 1.52877e-07 prot_Q16836 [extracellular] + pmet_HMR_3113 [mitochondria] → 3-oxoeicosanoyl-CoA [mitochondria] + H+ [mitochondria] + NADH [mitochondria] | several | - | - | -
(No1) | 2.38368e-06 prot_P40939 [extracellular] + pmet_HMR_3114 [mitochondria] → acetyl-CoA [mitochondria] + stearoyl-CoA [mitochondria] | several | - | - | -
(No2) | 1.87688e-05 prot_P55084 [extracellular] + pmet_HMR_3114 [mitochondria] → acetyl-CoA [mitochondria] + stearoyl-CoA [mitochondria] | several | - | - | -
(No3) | 1.87688e-05 prot_P42765 [extracellular] + pmet_HMR_3114 [mitochondria] → acetyl-CoA [mitochondria] + stearoyl-CoA [mitochondria] | several | - | - | -
(No1) | 6.82501e-06 prot_P49748 [extracellular] + pmet_HMR_3115 [mitochondria] → (2E)-octadecenoyl-CoA [mitochondria] + FADH2 [mitochondria] | several | - | - | -
(No2) | 1.44676e-05 prot_P11310 [extracellular] + pmet_HMR_3115 [mitochondria] → (2E)-octadecenoyl-CoA [mitochondria] + FADH2 [mitochondria] | several | - | - | -
(No3) | 2.86369e-08 prot_Q9H845 [extracellular] + pmet_HMR_3115 [mitochondria] → (2E)-octadecenoyl-CoA [mitochondria] + FADH2 [mitochondria] | several | - | - | -
(No1) | 2.38368e-06 prot_P40939 [extracellular] + pmet_HMR_3116 [mitochondria] → 3-hydroxyoctadecanoyl-CoA [mitochondria] | several | - | - | -
(No2) | 4.90167e-08 prot_P30084 [extracellular] + pmet_HMR_3116 [mitochondria] → 3-hydroxyoctadecanoyl-CoA [mitochondria] | several | - | - | -
(No1) | 1.52877e-07 prot_Q99714 [extracellular] + pmet_HMR_3117 [mitochondria] → 3-oxooctadecanoyl-CoA [mitochondria] + H+ [mitochondria] + NADH [mitochondria] | several | - | - | -
(No2) | 2.38368e-06 prot_P40939 [extracellular] + pmet_HMR_3117 [mitochondria] → 3-oxooctadecanoyl-CoA [mitochondria] + H+ [mitochondria] + NADH [mitochondria] | several | - | - | -
(No3) | 1.52877e-07 prot_Q16836 [extracellular] + pmet_HMR_3117 [mitochondria] → 3-oxooctadecanoyl-CoA [mitochondria] + H+ [mitochondria] + NADH [mitochondria] | several | - | - | -
(No1) | 2.38368e-06 prot_P40939 [extracellular] + pmet_HMR_3118 [mitochondria] → acetyl-CoA [mitochondria] + palmitoyl-CoA [mitochondria] | several | - | - | -
(No2) | 1.87688e-05 prot_P55084 [extracellular] + pmet_HMR_3118 [mitochondria] → acetyl-CoA [mitochondria] + palmitoyl-CoA [mitochondria] | several | - | - | -
(No3) | 1.87688e-05 prot_P42765 [extracellular] + pmet_HMR_3118 [mitochondria] → acetyl-CoA [mitochondria] + palmitoyl-CoA [mitochondria] | several | - | - | -
(No1) | 0.000128008 prot_P49748 [extracellular] + pmet_HMR_3121 [mitochondria] → (2E)-hexadecenoyl-CoA [mitochondria] + FADH2 [mitochondria] | several | - | - | -
(No2) | 1.44676e-05 prot_P11310 [extracellular] + pmet_HMR_3121 [mitochondria] → (2E)-hexadecenoyl-CoA [mitochondria] + FADH2 [mitochondria] | several | - | - | -
(No3) | 2.86369e-08 prot_Q9H845 [extracellular] + pmet_HMR_3121 [mitochondria] → (2E)-hexadecenoyl-CoA [mitochondria] + FADH2 [mitochondria] | several | - | - | -
(No1) | 2.38368e-06 prot_P40939 [extracellular] + pmet_HMR_3122 [mitochondria] → (S)-3-hydroxyhexadecanoyl-CoA [mitochondria] | several | - | - | -
(No2) | 4.90167e-08 prot_P30084 [extracellular] + pmet_HMR_3122 [mitochondria] → (S)-3-hydroxyhexadecanoyl-CoA [mitochondria] | several | - | - | -
(No1) | 1.52877e-07 prot_Q99714 [extracellular] + pmet_HMR_3123 [mitochondria] → 3-oxopalmitoyl-CoA [mitochondria] + H+ [mitochondria] + NADH [mitochondria] | several | - | - | -
(No2) | 2.38368e-06 prot_P40939 [extracellular] + pmet_HMR_3123 [mitochondria] → 3-oxopalmitoyl-CoA [mitochondria] + H+ [mitochondria] + NADH [mitochondria] | several | - | - | -
(No3) | 1.52877e-07 prot_Q16836 [extracellular] + pmet_HMR_3123 [mitochondria] → 3-oxopalmitoyl-CoA [mitochondria] + H+ [mitochondria] + NADH [mitochondria] | several | - | - | -
(No1) | 2.38368e-06 prot_P40939 [extracellular] + pmet_HMR_3125 [mitochondria] → acetyl-CoA [mitochondria] + myristoyl-CoA [mitochondria] | several | - | - | -
(No2) | 1.87688e-05 prot_P55084 [extracellular] + pmet_HMR_3125 [mitochondria] → acetyl-CoA [mitochondria] + myristoyl-CoA [mitochondria] | several | - | - | -
(No3) | 1.87688e-05 prot_P42765 [extracellular] + pmet_HMR_3125 [mitochondria] → acetyl-CoA [mitochondria] + myristoyl-CoA [mitochondria] | several | - | - | -
(No1) | 6.82501e-06 prot_P49748 [extracellular] + pmet_HMR_3128 [mitochondria] → (2E)-tetradecenoyl-CoA [mitochondria] + FADH2 [mitochondria] | several | - | - | -
(No2) | 1.44676e-05 prot_P11310 [extracellular] + pmet_HMR_3128 [mitochondria] → (2E)-tetradecenoyl-CoA [mitochondria] + FADH2 [mitochondria] | several | - | - | -
(No3) | 2.86369e-08 prot_Q9H845 [extracellular] + pmet_HMR_3128 [mitochondria] → (2E)-tetradecenoyl-CoA [mitochondria] + FADH2 [mitochondria] | several | - | - | -
(No1) | 2.38368e-06 prot_P40939 [extracellular] + pmet_HMR_3129 [mitochondria] → (S)-3-hydroxytetradecanoyl-CoA [mitochondria] | several | - | - | -
(No2) | 4.90167e-08 prot_P30084 [extracellular] + pmet_HMR_3129 [mitochondria] → (S)-3-hydroxytetradecanoyl-CoA [mitochondria] | several | - | - | -
(No1) | 1.52877e-07 prot_Q99714 [extracellular] + pmet_HMR_3130 [mitochondria] → 3-oxotetradecanoyl-CoA [mitochondria] + H+ [mitochondria] + NADH [mitochondria] | several | - | - | -
(No2) | 2.38368e-06 prot_P40939 [extracellular] + pmet_HMR_3130 [mitochondria] → 3-oxotetradecanoyl-CoA [mitochondria] + H+ [mitochondria] + NADH [mitochondria] | several | - | - | -
(No3) | 1.52877e-07 prot_Q16836 [extracellular] + pmet_HMR_3130 [mitochondria] → 3-oxotetradecanoyl-CoA [mitochondria] + H+ [mitochondria] + NADH [mitochondria] | several | - | - | -
(No1) | 2.38368e-06 prot_P40939 [extracellular] + pmet_HMR_3132 [mitochondria] → acetyl-CoA [mitochondria] + lauroyl-CoA [mitochondria] | several | - | - | -
(No2) | 1.87688e-05 prot_P55084 [extracellular] + pmet_HMR_3132 [mitochondria] → acetyl-CoA [mitochondria] + lauroyl-CoA [mitochondria] | several | - | - | -
(No3) | 1.87688e-05 prot_P42765 [extracellular] + pmet_HMR_3132 [mitochondria] → acetyl-CoA [mitochondria] + lauroyl-CoA [mitochondria] | several | - | - | -
(No1) | 6.82501e-06 prot_P49748 [extracellular] + pmet_HMR_3135 [mitochondria] → (2E)-dodecenoyl-CoA [mitochondria] + FADH2 [mitochondria] | several | - | - | -
(No2) | 1.44676e-05 prot_P11310 [extracellular] + pmet_HMR_3135 [mitochondria] → (2E)-dodecenoyl-CoA [mitochondria] + FADH2 [mitochondria] | several | - | - | -
(No3) | 2.86369e-08 prot_Q9H845 [extracellular] + pmet_HMR_3135 [mitochondria] → (2E)-dodecenoyl-CoA [mitochondria] + FADH2 [mitochondria] | several | - | - | -
(No1) | 2.38368e-06 prot_P40939 [extracellular] + pmet_HMR_3136 [mitochondria] → (S)-3-hydroxydodecanoyl-CoA [mitochondria] | several | - | - | -
(No2) | 4.90167e-08 prot_P30084 [extracellular] + pmet_HMR_3136 [mitochondria] → (S)-3-hydroxydodecanoyl-CoA [mitochondria] | several | - | - | -
(No1) | 1.52877e-07 prot_Q99714 [extracellular] + pmet_HMR_3137 [mitochondria] → 3-oxododecanoyl-CoA [mitochondria] + H+ [mitochondria] + NADH [mitochondria] | several | - | - | -
(No2) | 2.38368e-06 prot_P40939 [extracellular] + pmet_HMR_3137 [mitochondria] → 3-oxododecanoyl-CoA [mitochondria] + H+ [mitochondria] + NADH [mitochondria] | several | - | - | -
(No3) | 1.52877e-07 prot_Q16836 [extracellular] + pmet_HMR_3137 [mitochondria] → 3-oxododecanoyl-CoA [mitochondria] + H+ [mitochondria] + NADH [mitochondria] | several | - | - | -
(No1) | 2.38368e-06 prot_P40939 [extracellular] + pmet_HMR_3139 [mitochondria] → acetyl-CoA [mitochondria] + decanoyl-CoA [mitochondria] | several | - | - | -
(No2) | 1.87688e-05 prot_P55084 [extracellular] + pmet_HMR_3139 [mitochondria] → acetyl-CoA [mitochondria] + decanoyl-CoA [mitochondria] | several | - | - | -
(No3) | 1.87688e-05 prot_P42765 [extracellular] + pmet_HMR_3139 [mitochondria] → acetyl-CoA [mitochondria] + decanoyl-CoA [mitochondria] | several | - | - | -
(No1) | 2.37417e-05 prot_P11310 [extracellular] + pmet_HMR_3142 [mitochondria] → (2E)-decenoyl-CoA [mitochondria] + FADH2 [mitochondria] | several | - | - | -
(No2) | 2.86369e-08 prot_Q9H845 [extracellular] + pmet_HMR_3142 [mitochondria] → (2E)-decenoyl-CoA [mitochondria] + FADH2 [mitochondria] | several | - | - | -
(No1) | 2.38368e-06 prot_P40939 [extracellular] + pmet_HMR_3143 [mitochondria] → (S)-hydroxydecanoyl-CoA [mitochondria] | several | - | - | -
(No2) | 4.90167e-08 prot_P30084 [extracellular] + pmet_HMR_3143 [mitochondria] → (S)-hydroxydecanoyl-CoA [mitochondria] | several | - | - | -
(No1) | 1.52877e-07 prot_Q99714 [extracellular] + pmet_HMR_3144 [mitochondria] → 3-oxodecanoyl-CoA [mitochondria] + H+ [mitochondria] + NADH [mitochondria] | several | - | - | -
(No2) | 2.38368e-06 prot_P40939 [extracellular] + pmet_HMR_3144 [mitochondria] → 3-oxodecanoyl-CoA [mitochondria] + H+ [mitochondria] + NADH [mitochondria] | several | - | - | -
(No3) | 1.52877e-07 prot_Q16836 [extracellular] + pmet_HMR_3144 [mitochondria] → 3-oxodecanoyl-CoA [mitochondria] + H+ [mitochondria] + NADH [mitochondria] | several | - | - | -
(No1) | 2.38368e-06 prot_P40939 [extracellular] + pmet_HMR_3146 [mitochondria] → acetyl-CoA [mitochondria] + octanoyl-CoA [mitochondria] | several | - | - | -

Subsystem: Transport